Benzoate degradation in Corynebacterium casei LMG S-19264
Subsystem of KBase model GCF_000550785.1, a genome-scale metabolic model of Corynebacterium casei LMG S-19264. It holds 5 reactions and 7 genes.
The model file names no subsystems; reactions are grouped by the subsystem or pathway that their identifiers have in BiGG, VMH, KEGG or MetaCyc, so a group may be only a fragment of its pathway.

1. (S)-3-Hydroxybutanoyl-CoA:NADP+ oxidoreductase (rxn01452_c0), EC 1.1.1.157
   NADP + (S)-3-Hydroxybutyryl-CoA ⇌ NADPH + H+ + Acetoacetyl-CoA  (cytosol)
   Genes: CCASEI_RS13725

2. Protocatechuate:oxygen 3,4-oxidoreductase (decyclizing) (rxn01192_c0), EC 1.13.11.3
   O2 + Protocatechuate → 2 H+ + 3-Carboxy-cis,cis-muconate  (cytosol)
   Genes: pcaG [CCASEI_RS03705] or pcaH [CCASEI_RS03700]

3. 2-Carboxy-2,5-dihydro-5-oxofuran-2-acetate lyase (decyclizing) (rxn02369_c0), EC 5.5.1.2
   4-Carboxymuconolactone ⇌ H+ + 3-Carboxy-cis,cis-muconate  (cytosol)
   Genes: CCASEI_RS03710

4. 4-Carboxymuconolactone carboxy-lyase (rxn02483_c0), EC 4.1.1.44
   H+ + 4-Carboxymuconolactone → CO2 + 3-oxoadipate-enol-lactone  (cytosol)
   Genes: pcaC [CCASEI_RS03715] and CCASEI_RS09370

5. 4-Carboxymethylbut-3-en-4-olide enol-lactonohydrolase (rxn02144_c0), EC 3.1.1.24
   H2O + 3-oxoadipate-enol-lactone → H+ + 3-Oxoadipate  (cytosol)
   Genes: pcaD [CCASEI_RS13805]